Vitamin B6 metabolism in Chlamydia trachomatis L2c
Subsystem of 887712.6 (emmamglass/PATHGENN), a genome-scale metabolic model of Chlamydia trachomatis L2c. It holds 3 reactions and 1 gene.
The model file names no subsystems; reactions are grouped by the subsystem or pathway that their identifiers have in BiGG, VMH, KEGG or MetaCyc, so a group may be only a fragment of its pathway.
Identifiers like rhj:HZY79_12550 are KEGG genes, often of other species, which seem to stand in for this genome's matching genes.

reaction | equation | compartment | EC | gene rule | PMID
NAD-dependent threonine 4-phosphate dehydrogenase | 4-(Phosphonooxy)-threonine + NAD ⇌ 2-Amino-3-oxo-4-phosphonooxybutyrate + NADH + H+ | cytosol | 1.1.1.262 | rhj:HZY79_12550 | -
rxn05116 | H+ + 2-Amino-3-oxo-4-phosphonooxybutyrate → 3-Amino-2-oxopropyl phosphate + CO2 | cytosol | - | rhj:HZY79_12550 | -
Atp:Pyridoxine 5'-Phosphotransferase | Pyridoxol + ATP ⇌ Pyridoxine phosphate + ADP + H+ | cytosol | 2.7.1.-, 2.7.1.35 | - | -